C5-branched dibasic acid metabolism in Saccharomyces cerevisiae S288C
Subsystem of The Consensus Genome-Scale Metabolic Model of Yeast (hongzhonglu/digital_cell_course), a genome-scale metabolic model of Saccharomyces cerevisiae S288C. It holds 5 reactions and 4 genes.

1. itaconate-CoA ligase (ADP-forming) (r_0668), EC 6.2.1.5
   ATP + CoA + itaconate <=> ADP + itaconyl-CoA + phosphate  (mitochondrion)
   Genes: LSC2 [YGR244C] and LSC1 [YOR142W]
   Evidence: PMID 9874242

2. spontaneous cis-aconitate(3-) to trans-aconitate (r_1008)
   cis-aconitate <=> trans-aconitate  (mitochondrion)
   Evidence: PMID 11329290

3. spontaneous cis-aconitate(3-) to trans-aconitate (r_1009)
   cis-aconitate <=> trans-aconitate  (cytoplasm)
   Evidence: PMID 11329290

4. trans-aconitate 3-methyltransferase (r_1046), EC 2.1.1.145
   S-adenosyl-L-methionine + trans-aconitate => (2E)-3-(methoxycarbonyl)pent-2-enedioic acid + S-adenosyl-L-homocysteine  (cytoplasm)
   Genes: TMT1 [YER175C]
   Evidence: PMID 15147181

5. 4-hydroxy-4-methyl-2-oxoglutarate pyruvate-lyase (pyruvate-forming) (r_4184), EC 4.1.3.17, 4.1.1.3
   4-hydroxy-4-methyl-2-oxoglutarate <=> 2 pyruvate  (cytoplasm)
   Genes: YER010C
   Note: added after new annotation (PR #142)

Genes: LSC2, LSC1, TMT1, YER010C